2702.99 (emmamglass/bacterialvaginosis_interactions): Vitamin B6 metabolism
Organism: Gardnerella vaginalis
3 reactions and 2 genes.
The model file names no subsystems; reactions are grouped by the subsystem or pathway that their identifiers have in BiGG, VMH, KEGG or MetaCyc, so a group may be only a fragment of its pathway.
Gene identifiers with a prefix, such as gvg:HMPREF0421_20865, appear to be sequence matches in KEGG and can belong to other species.

reaction | equation | compartment | EC | gene rule | PMID
rxn03446_c: O-Phospho-4-hydroxy-L-threonine phospho-lyase (adding water) | 4-(Phosphonooxy)-threonine + H2O -> 4-Hydroxy-L-threonine + Phosphate | cytosol | 4.2.3.1 | gvg:HMPREF0421_20865 | -
rxn38275_c: PYRIDOXINE-4-DEHYDROGENASE-RXN | Pyridoxol + NADP <-> Pyridoxal + NADPH + H+ | cytosol | 1.1.1.65 | gvg:HMPREF0421_20336 | -
rxn00123_c: pyridoxal-5'-phosphate phosphohydrolase | Pyridoxal phosphate + H2O -> Pyridoxal + Phosphate | cytosol | 3.1.3.74 | - | -

Genes: gvg:HMPREF0421_20865, gvg:HMPREF0421_20336